One subsystem of Gut microbiome atlas model msp_0936c, a genome-scale metabolic model of Helicobacter winghamensis (metagenomic species pangenome msp_0936c): 3 reactions.
The model file names no subsystems; reactions are grouped by the subsystem or pathway that their identifiers have in BiGG, VMH, KEGG or MetaCyc, so a group may be only a fragment of its pathway.

1. 4-hydroxybenzoate,NADPH:oxygen oxidoreductase (1-hydroxylating,, EC 1.14.13.64
   NADPH + O2 + 2 H+ + 4-Hydroxybenzoate → H2O + NADP + CO2 + Quinol  (cytosol)

2. Glutaconyl-1-CoA carboxy-lyase, EC 4.1.1.70
   H+ + Glutaconyl-1-CoA → CO2 + Crotonyl-CoA  (cytosol)

3. 4-Carboxymuconolactone carboxy-lyase, EC 4.1.1.44
   H+ + 4-Carboxymuconolactone ⇌ CO2 + 3-oxoadipate-enol-lactone  (cytosol)

Subsystem: Benzoate degradation